Threonine and Lysine Metabolism in an organism or community that the file does not name
Subsystem of W290_S156.asm1 (Gibbons-Lab/2023_cdiff_venturelli), a genome-scale metabolic model of an organism or community that the file does not name. It holds 14 reactions and 20 genes.
The model file names no subsystems; reactions are grouped by the subsystem or pathway that their identifiers have in BiGG, VMH, KEGG or MetaCyc, so a group may be only a fragment of its pathway.

- Aminoacetone + H+ + NADH <=> 1-Aminopropan-2-ol + NAD+ in the cytosol. Aminopropanol dehydrogenase reversible (EC 1.1.1.75, 2.3.1.37), no gene assigned.
- L-Aspartate + ATP <=> 4-Phospho-L-aspartate + ADP in the cytosol. Aspartate kinase (EC 2.7.2.4), encoded by W290_S156_k141_118_31 or W290_S156_k141_77_11 or W290_S156_k141_94_110.
- L-Aspartate 4-semialdehyde + NADP+ + Phosphate <=> 4-Phospho-L-aspartate + H+ + NADPH in the cytosol. Aspartate-semialdehyde dehydrogenase (EC 1.2.1.11), encoded by W290_S156_k141_105_49.
- L-Homoserine + NADP+ <=> L-Aspartate 4-semialdehyde + H+ + NADPH in the cytosol. Homoserine dehydrogenase (NADPH) (EC 1.1.1.3), encoded by W290_S156_k141_126_69 or W290_S156_k141_134_86.
- L-Aspartate 4-semialdehyde + Pyruvate => 2,3-Dihydrodipicolinate + 2 H2O + H+ in the cytosol. Dihydrodipicolinate synthase, encoded by W290_S156_k141_100_38 or W290_S156_k141_105_48 or W290_S156_k141_105_50 or W290_S156_k141_150_185.
- 2,3-Dihydrodipicolinate + H+ + NADPH => NADP+ + 2,3,4,5-Tetrahydrodipicolinate in the cytosol. Dihydrodipicolinate reductase (NADPH) (EC 1.3.1.26), encoded by W290_S156_k141_105_51 or W290_S156_k141_105_54.
- H2O + Succinyl-CoA + 2,3,4,5-Tetrahydrodipicolinate => CoA + N-Succinyl-2-L-amino-6-oxoheptanedioate in the cytosol. Tetrahydrodipicolinate succinylase (EC 2.3.1.117), no gene assigned.
- 2-Oxoglutarate + N-Succinyl-LL-2,6-diaminoheptanedioate <=> L-Glutamate + N-Succinyl-2-L-amino-6-oxoheptanedioate in the cytosol. Succinyldiaminopimelate transaminase (EC 2.6.1.17), no gene assigned.
- ATP + L-Homoserine => ADP + H+ + O-Phospho-L-homoserine in the cytosol. Homoserine kinase (EC 2.7.1.39), encoded by W290_S156_k141_133_40.
- H2O + O-Phospho-L-homoserine => Phosphate + L-Threonine in the cytosol. Threonine synthase (EC 4.2.3.1), encoded by W290_S156_k141_133_39.
- L-Threonine => Acetaldehyde + Glycine in the cytosol. Threonine aldolase (EC 4.1.2.48, 4.1.2.5), encoded by W290_S156_k141_94_76.
- H2O + N-Succinyl-LL-2,6-diaminoheptanedioate => LL-2,6-Diaminoheptanedioate + Succinate in the cytosol. Succinyl-diaminopimelate desuccinylase (EC 3.5.1.18), encoded by W290_S156_k141_118_118 or W290_S156_k141_153_29.
- LL-2,6-Diaminoheptanedioate <=> Meso-2,6-Diaminoheptanedioate in the cytosol. Diaminopimelate epimerase (EC 5.1.1.7), encoded by W290_S156_k141_94_75.
- Meso-2,6-Diaminoheptanedioate + H+ => CO2 + L-Lysine in the cytosol. Diaminopimelate decarboxylase (EC 4.1.1.20), encoded by W290_S156_k141_118_32 or W290_S156_k141_122_14.

Genes: W290_S156_k141_105_49, W290_S156_k141_118_31, W290_S156_k141_77_11, W290_S156_k141_94_110, W290_S156_k141_118_32, W290_S156_k141_122_14, W290_S156_k141_94_75, W290_S156_k141_105_51, W290_S156_k141_105_54, W290_S156_k141_100_38, W290_S156_k141_105_48, W290_S156_k141_105_50, W290_S156_k141_150_185, W290_S156_k141_126_69, W290_S156_k141_134_86, W290_S156_k141_133_40, W290_S156_k141_118_118, W290_S156_k141_153_29, W290_S156_k141_94_76, W290_S156_k141_133_39